Lactobacillus sp. WDC04 (Tjmoutinho/Lactobacillus): Propanoate metabolism
Organism: Paucilactobacillus wasatchensis
8 reactions and 9 genes.
The model file names no subsystems; reactions are grouped by the subsystem or pathway that their identifiers have in BiGG, VMH, KEGG or MetaCyc, so a group may be only a fragment of its pathway.

1. (S)-2-Methyl-3-oxopropanoyl-CoA:pyruvate carboxyltransferase, EC 2.1.3.1
   Pyruvate + D-methylmalonyl-CoA <=> Oxaloacetate + Propionyl-CoA  (cytosol)
   Genes: 1335616_._4_._peg_._811

2. Malonyl-CoA:pyruvate carboxytransferase, EC 2.1.3.1
   Pyruvate + Malonyl-CoA <=> Acetyl-CoA + Oxaloacetate  (cytosol)
   Genes: 1335616_._4_._peg_._811

3. propanoyl-CoA:phosphate propanoyltransferase, EC 2.3.1.-, 2.3.1.222, 2.3.1.8
   Phosphate + Propionyl-CoA <=> CoA + Propionyl phosphate  (cytosol)
   Genes: 1335616_._4_._peg_._473

4. ATP:propanoate phosphotransferase, EC 2.7.2.1, 2.7.2.15
   ATP + Propionate <=> ADP + Propionyl phosphate  (cytosol)
   Genes: 1335616_._4_._peg_._1582

5. 3-oxopropanoate:NADP+ oxidoreductase (CoA-malonylating), EC 1.2.1.-, 1.2.1.18, 1.2.1.75
   NADP + CoA + 3-Oxopropanoate <=> NADPH + H+ + Malonyl-CoA  (cytosol)
   Genes: 1335616_._4_._peg_._111 or 1335616_._4_._peg_._716

6. Propane-1,3-diol:NAD+ 1-oxidoreductase, EC 1.1.1.1, 1.1.1.202
   NADH + H+ + Propanal <=> NAD + Optal  (cytosol)
   Genes: 1335616_._4_._peg_._634

7. 2-Hydroxybutyrate:NAD+ oxidoreductase, EC 1.1.1.27
   NAD + 2-Hydroxybutyrate <=> NADH + H+ + 2-Oxobutyrate  (cytosol)
   Genes: 1335616_._4_._peg_._164 or 1335616_._4_._peg_._245 or 1335616_._4_._peg_._461

8. propanoyl-CoA:formate C-propanoyltransferase, EC 2.3.1.-, 2.3.1.54
   CoA + 2-Oxobutyrate => Formate + Propionyl-CoA  (cytosol)

Genes: 1335616_._4_._peg_._811, 1335616_._4_._peg_._111, 1335616_._4_._peg_._716, 1335616_._4_._peg_._473, 1335616_._4_._peg_._1582, 1335616_._4_._peg_._634, 1335616_._4_._peg_._164, 1335616_._4_._peg_._245, 1335616_._4_._peg_._461